1703345.0 (lanl/friendlyNets): Pentose and glucuronate interconversions
Organism: Niastella vici
19 reactions and 18 genes.
The model file names no subsystems; reactions are grouped by the subsystem or pathway that their identifiers have in BiGG, VMH, KEGG or MetaCyc, so a group may be only a fragment of its pathway.

- UDP-glucose + H2O + 2 NAD <=> UDPglucuronate + 2 NADH + 3 H+ in the cytosol. UDP-glucose:NAD+ 6-oxidoreductase (EC 1.1.1.22), encoded by WP_081149555.1.
- D-Ribulose + ATP => ADP + H+ + D-Ribulose5-phosphate in the cytosol. ATP:D-ribulose 5-phosphotransferase (EC 2.7.1.16, 2.7.1.47), encoded by WP_081145384.1.
- 5-Dehydro-4-deoxy-D-glucuronate <=> 2,5-Diketo-3-deoxy-D-gluconate in the cytosol. 5-Dehydro-4-deoxy-D-glucuronate ketol-isomerase (EC 5.3.1.17), encoded by WP_081148164.1.
- NAD + 2-keto-3-deoxygluconate <=> NADH + H+ + 2,5-Diketo-3-deoxy-D-gluconate in the cytosol. 2-Dehydro-3-deoxy-D-gluconate:NAD+ 5-oxidoreductase (EC 1.1.1.125, 1.1.1.127), encoded by WP_173820229.1.
- L-Arabinose <=> L-Ribulose in the cytosol. L-Arabinose aldose-ketose-isomerase (EC 5.3.1.4), encoded by WP_081145386.1.
- ATP + L-Ribulose => ADP + H+ + L-ribulose-5-phosphate in the cytosol. ATP:L-ribulose 5-phosphotransferase (EC 2.7.1.16), encoded by WP_081145384.1.
- L-ribulose-5-phosphate <=> D-Xylulose5-phosphate in the cytosol. L-ribulose-5-phosphate 4-epimerase (EC 5.1.3.4), encoded by WP_081145385.1.
- Xylose <=> D-Lyxulose in the cytosol. D-xylose aldose-ketose-isomerase (EC 5.3.1.5), encoded by WP_081150636.1.
- D-Lyxulose + ATP => D-Xylulose5-phosphate + ADP + H+ in the cytosol. ATP:D-xylulose 5-phosphotransferase (EC 2.7.1.17), encoded by WP_081150638.1.
- 3-Dehydro-L-gulonate + NADP <=> 2,3-Dioxo-L-gulonate + NADPH + H+ in the cytosol. 3-Dehydro-L-gulonate:NADP+ 2-oxidoreductase (EC 1.1.1.130), encoded by WP_081145400.1.
- NAD + 3-Dehydro-L-gulonate <=> NADH + H+ + 2,3-Dioxo-L-gulonate in the cytosol. 3-Dehydro-L-gulonate:NAD+ 2-oxidoreductase (EC 1.1.1.130), encoded by WP_081145400.1.
- D-Galacturonate <=> D-Tagaturonate in the cytosol. D-Galacturonate aldose-ketose-isomerase (EC 5.3.1.12), encoded by WP_081146958.1.
- D-Altronate + NAD <=> NADH + H+ + D-Tagaturonate in the cytosol. D-Altronate:NAD+ 3-oxidoreductase (EC 1.1.1.58), encoded by WP_081146960.1.
- galacturonate <=> D-Tagaturonate in the cytosol. D-Galacturonate aldose-ketose-isomerase (EC 5.3.1.12), encoded by WP_081146958.1.
- H2O + NADP + 2,5-Dioxopentanoate => NADPH + 2-Oxoglutarate + 2 H+ in the cytosol. 2,5-dioxopentanoate:NADP+ 5-oxidoreductase (EC 1.2.1.26, 1.2.1.3), encoded by WP_081155206.1.
- D-Altronate => H2O + 2-keto-3-deoxygluconate in the cytosol. D-altronate hydro-lyase (2-dehydro-3-deoxy-D-gluconate-forming) (EC 4.2.1.7), encoded by WP_081145240.1 or WP_081147026.1 or WP_081146959.1.
- D-Mannonate => H2O + 2-keto-3-deoxygluconate in the cytosol. D-mannonate hydro-lyase (EC 4.2.1.8), encoded by WP_081150565.1 or WP_081147022.1.
- L-Lyxulose <=> L-Lyxose in the cytosol. L-lyxose aldose-ketose-isomerase (EC 5.3.1.-), encoded by WP_081145406.1.
- Glucuronate <=> D-Fructuronate in the cytosol. D-glucuronate aldose-ketose-isomerase (EC 5.3.1.12), encoded by WP_081146958.1.